Sphingomonas sp. Leaf34 (dtriadis/ModelSEEDpy): Citrate cycle (TCA cycle)
Organism: Sphingomonas sp. Leaf34
11 reactions and 11 genes.
The model file names no subsystems; reactions are grouped by the subsystem or pathway that their identifiers have in BiGG, VMH, KEGG or MetaCyc, so a group may be only a fragment of its pathway.

reaction | equation | compartment | EC | gene rule | PMID
(S)-malate:NAD+ oxidoreductase | NAD + L-Malate <-> NADH + Oxaloacetate + H+ | cytosol | 1.1.1.299, 1.1.1.37 | ASF00_RS01860 or ASF00_RS13245 | -
acetyl-CoA:oxaloacetate C-acetyltransferase (thioester-hydrolysing) | H2O + Acetyl-CoA + Oxaloacetate -> CoA + H+ + Citrate | cytosol | 2.3.3.1, 2.3.3.16, 2.3.3.3 | ASF00_RS09455 | -
citrate hydro-lyase (cis-aconitate-forming) | Citrate <-> H2O + cis-Aconitate | cytosol | 4.2.1.3, 4.2.1.4 | ASF00_RS00400 | -
isocitrate hydro-lyase (cis-aconitate-forming) | Isocitrate <-> H2O + cis-Aconitate | cytosol | 4.2.1.3 | ASF00_RS00400 | -
Succinate:CoA ligase (ADP-forming) | ATP + CoA + Succinate <-> ADP + Phosphate + Succinyl-CoA | cytosol | 6.2.1.5 | ASF00_RS04760 and ASF00_RS01850 | -
succinyl-CoA:enzyme N6-(dihydrolipoyl)lysine S-succinyltransferase | Succinyl-CoA + Dihydrolipoamide <-> CoA + S-Succinyldihydrolipoamide | cytosol | 2.3.1.61 | ASF00_RS01840 | -
3-Carboxy-1-hydroxypropyl-ThPP:lipoamde | Lipoamide + 3-Carboxy-1-hydroxypropyl-ThPP <-> TPP + S-Succinyldihydrolipoamide | cytosol | 1.2.4.2 | ASF00_RS01845 | -
2-Oxoglutarate:Thiamin diphosphate 2-oxidoreductase(decarboxylating | 2-Oxoglutarate + TPP + H+ -> CO2 + 3-Carboxy-1-hydroxypropyl-ThPP | cytosol | 1.2.4.2 | ASF00_RS01845 | -
(S)-malate hydro-lyase (fumarate-forming) | L-Malate <-> H2O + Fumarate | cytosol | 4.2.1.2 | ASF00_RS01995 or ASF00_RS03045 | -
Isocitrate:NADP+ oxidoreductase (decarboxylating) | NADP + Isocitrate <-> NADPH + H+ + Oxalosuccinate | cytosol | 1.1.1.42 | ASF00_RS14455 | -
oxalosuccinate carboxy-lyase (2-oxoglutarate-forming) | H+ + Oxalosuccinate -> CO2 + 2-Oxoglutarate | cytosol | 1.1.1.42, 4.1.1.- | ASF00_RS14455 | -